One subsystem of Path2Models BMID000000142398, a genome-scale metabolic model of Chlamydia trachomatis L1/115: 1 reaction and 2 genes.
The model assigns no subsystems; reactions are grouped by the KEGG pathway of their KEGG reaction, so a group may be only a fragment of its pathway. Arrows are two-way because the pipeline did not curate directions.

- (6R)-5,10-methylenetetrahydrofolate + H2O + glycine <-> L-serine + (6S)-5,6,7,8-tetrahydrofolate in the intracellular. 5,10-Methylenetetrahydrofolate:glycine hydroxymethyltransferase (EC 2.1.2.1), encoded by L1115_00451 or MetaCyc_GJU4_458_MONOMER.

Genes: L1115_00451, MetaCyc_GJU4_458_MONOMER

Subsystem: Cyanoamino acid metabolism